Organism: Homo sapiens

Associated metabolites:
TG(14:0/O-18:0/14:1(9Z)) (PMID 22342675); TG(14:0/O-18:0/16:1(9Z)) (PMID 22342675); TG(14:0/O-18:0/18:1(11Z)) (PMID 22342675); TG(14:0/O-18:0/18:1(9Z)) (PMID 22342675); TG(14:0/O-18:0/20:1(11Z)) (PMID 22342675); TG(14:0/O-18:0/20:3(5Z,8Z,11Z)) (PMID 22342675); TG(14:0/O-18:0/22:1(13Z)) (PMID 22342675); TG(14:0/O-18:0/24:1(15Z)) (PMID 22342675); TG(14:0/O-18:0/18:2(9Z,12Z)) (PMID 22342675); TG(14:0/O-18:0/18:3(6Z,9Z,12Z)) (PMID 22342675); TG(14:0/O-18:0/20:2n6) (PMID 22342675); TG(14:0/O-18:0/20:3n6) (PMID 22342675); TG(14:0/O-18:0/20:4(5Z,8Z,11Z,14Z)) (PMID 22342675); TG(14:0/O-18:0/22:2(13Z,16Z)) (PMID 22342675); TG(14:0/O-18:0/22:4(7Z,10Z,13Z,16Z)) (PMID 22342675); TG(14:0/O-18:0/22:5(4Z,7Z,10Z,13Z,16Z)) (PMID 22342675); TG(14:0/O-18:0/18:3(9Z,12Z,15Z)) (PMID 22342675); TG(14:0/O-18:0/18:4(6Z,9Z,12Z,15Z)) (PMID 22342675); TG(14:0/O-18:0/20:4(8Z,11Z,14Z,17Z)) (PMID 22342675); TG(14:0/O-18:0/20:5(5Z,8Z,11Z,14Z,17Z)) (PMID 22342675); TG(14:0/O-18:0/22:5(7Z,10Z,13Z,16Z,19Z)) (PMID 22342675); TG(14:0/O-18:0/22:6(4Z,7Z,10Z,13Z,16Z,19Z)) (PMID 22342675); TG(15:0/14:0/15:0) (PMID 22342675); TG(15:0/14:0/16:0) (PMID 22342675); TG(15:0/14:0/18:0) (PMID 22342675); TG(15:0/14:0/20:0) (PMID 22342675); TG(15:0/14:0/22:0) (PMID 22342675); TG(15:0/14:0/24:0) (PMID 22342675); TG(15:0/14:0/14:1(9Z)) (PMID 22342675); TG(15:0/14:0/16:1(9Z)) (PMID 22342675); TG(15:0/14:0/18:1(11Z)) (PMID 22342675); TG(15:0/14:0/18:1(9Z)) (PMID 22342675); TG(15:0/14:0/20:1(11Z)) (PMID 22342675); TG(15:0/14:0/20:3(5Z,8Z,11Z)) (PMID 22342675); TG(15:0/14:0/22:1(13Z)) (PMID 22342675); TG(15:0/14:0/24:1(15Z)) (PMID 22342675); TG(15:0/14:0/18:2(9Z,12Z)) (PMID 22342675); TG(15:0/14:0/18:3(6Z,9Z,12Z)) (PMID 22342675); TG(15:0/14:0/20:2n6) (PMID 22342675); TG(15:0/14:0/20:3n6) (PMID 22342675); TG(15:0/14:0/20:4(5Z,8Z,11Z,14Z)) (PMID 22342675); TG(15:0/14:0/22:2(13Z,16Z)) (PMID 22342675); TG(15:0/14:0/22:4(7Z,10Z,13Z,16Z)) (PMID 22342675); TG(15:0/14:0/22:5(4Z,7Z,10Z,13Z,16Z)) (PMID 22342675); TG(15:0/14:0/18:3(9Z,12Z,15Z)) (PMID 22342675); TG(15:0/14:0/18:4(6Z,9Z,12Z,15Z)) (PMID 22342675); TG(15:0/14:0/20:4(8Z,11Z,14Z,17Z)) (PMID 22342675); TG(15:0/14:0/20:5(5Z,8Z,11Z,14Z,17Z)) (PMID 22342675); TG(15:0/14:0/22:5(7Z,10Z,13Z,16Z,19Z)) (PMID 22342675); TG(15:0/14:0/22:6(4Z,7Z,10Z,13Z,16Z,19Z)) (PMID 22342675); TG(15:0/14:0/O-18:0) (PMID 22342675); TG(15:0/15:0/15:0) (PMID 22342675); TG(15:0/15:0/16:0) (PMID 22342675); TG(15:0/15:0/18:0) (PMID 22342675); TG(15:0/15:0/20:0) (PMID 22342675); TG(15:0/15:0/22:0) (PMID 22342675); TG(15:0/15:0/24:0) (PMID 22342675); TG(15:0/15:0/14:1(9Z)) (PMID 22342675); TG(15:0/15:0/16:1(9Z)) (PMID 22342675); TG(15:0/15:0/18:1(11Z)) (PMID 22342675); TG(15:0/15:0/18:1(9Z)) (PMID 22342675); TG(15:0/15:0/20:1(11Z)) (PMID 22342675); TG(15:0/15:0/20:3(5Z,8Z,11Z)) (PMID 22342675); TG(15:0/15:0/22:1(13Z)) (PMID 22342675); TG(15:0/15:0/24:1(15Z)) (PMID 22342675); TG(15:0/15:0/18:2(9Z,12Z)) (PMID 22342675); TG(15:0/15:0/18:3(6Z,9Z,12Z)) (PMID 22342675); TG(15:0/15:0/20:2n6) (PMID 22342675); TG(15:0/15:0/20:3n6) (PMID 22342675); TG(15:0/15:0/20:4(5Z,8Z,11Z,14Z)) (PMID 22342675); TG(15:0/15:0/22:2(13Z,16Z)) (PMID 22342675); TG(15:0/15:0/22:4(7Z,10Z,13Z,16Z)) (PMID 22342675); TG(15:0/15:0/22:5(4Z,7Z,10Z,13Z,16Z)) (PMID 22342675); TG(15:0/15:0/18:3(9Z,12Z,15Z)) (PMID 22342675); TG(15:0/15:0/18:4(6Z,9Z,12Z,15Z)) (PMID 22342675); TG(15:0/15:0/20:4(8Z,11Z,14Z,17Z)) (PMID 22342675); TG(15:0/15:0/20:5(5Z,8Z,11Z,14Z,17Z)) (PMID 22342675); TG(15:0/15:0/22:5(7Z,10Z,13Z,16Z,19Z)) (PMID 22342675); TG(15:0/15:0/22:6(4Z,7Z,10Z,13Z,16Z,19Z)) (PMID 22342675); TG(15:0/15:0/O-18:0) (PMID 22342675); TG(15:0/16:0/15:0) (PMID 22342675); TG(15:0/16:0/16:0) (PMID 22342675); TG(15:0/16:0/18:0) (PMID 22342675); TG(15:0/16:0/20:0) (PMID 22342675); TG(15:0/16:0/22:0) (PMID 22342675); TG(15:0/16:0/24:0) (PMID 22342675); TG(15:0/16:0/14:1(9Z)) (PMID 22342675); TG(15:0/16:0/16:1(9Z)) (PMID 22342675); TG(15:0/16:0/18:1(11Z)) (PMID 22342675); TG(15:0/16:0/18:1(9Z)) (PMID 22342675); TG(15:0/16:0/20:1(11Z)) (PMID 22342675); TG(15:0/16:0/20:3(5Z,8Z,11Z)) (PMID 22342675); TG(15:0/16:0/22:1(13Z)) (PMID 22342675); TG(15:0/16:0/24:1(15Z)) (PMID 22342675); TG(15:0/16:0/18:2(9Z,12Z)) (PMID 22342675); TG(15:0/16:0/18:3(6Z,9Z,12Z)) (PMID 22342675); TG(15:0/16:0/22:2(13Z,16Z)) (PMID 22342675); TG(15:0/16:0/22:4(7Z,10Z,13Z,16Z)) (PMID 22342675); TG(15:0/16:0/22:5(4Z,7Z,10Z,13Z,16Z)) (PMID 22342675); TG(15:0/16:0/18:3(9Z,12Z,15Z)) (PMID 22342675); TG(15:0/16:0/18:4(6Z,9Z,12Z,15Z)) (PMID 22342675); TG(15:0/16:0/20:4(8Z,11Z,14Z,17Z)) (PMID 22342675); TG(15:0/16:0/20:5(5Z,8Z,11Z,14Z,17Z)) (PMID 22342675); TG(15:0/16:0/22:5(7Z,10Z,13Z,16Z,19Z)) (PMID 22342675); TG(15:0/16:0/22:6(4Z,7Z,10Z,13Z,16Z,19Z)) (PMID 22342675); TG(15:0/16:0/O-18:0) (PMID 22342675); TG(15:0/18:0/15:0) (PMID 22342675); TG(15:0/18:0/16:0) (PMID 22342675); TG(15:0/18:0/18:0) (PMID 22342675); TG(15:0/18:0/20:0) (PMID 22342675); TG(15:0/18:0/22:0) (PMID 22342675); TG(15:0/18:0/24:0) (PMID 22342675); TG(15:0/18:0/14:1(9Z)) (PMID 22342675); TG(15:0/18:0/16:1(9Z)) (PMID 22342675); TG(15:0/18:0/18:1(11Z)) (PMID 22342675); TG(15:0/18:0/18:1(9Z)) (PMID 22342675); TG(15:0/18:0/20:1(11Z)) (PMID 22342675); TG(15:0/18:0/20:3(5Z,8Z,11Z)) (PMID 22342675); TG(15:0/18:0/22:1(13Z)) (PMID 22342675); TG(15:0/18:0/24:1(15Z)) (PMID 22342675); TG(15:0/18:0/18:3(6Z,9Z,12Z)) (PMID 22342675); TG(15:0/18:0/20:2n6) (PMID 22342675); TG(15:0/18:0/20:3n6) (PMID 22342675); TG(15:0/18:0/20:4(5Z,8Z,11Z,14Z)) (PMID 22342675); TG(15:0/18:0/22:2(13Z,16Z)) (PMID 22342675); TG(15:0/18:0/22:4(7Z,10Z,13Z,16Z)) (PMID 22342675); TG(15:0/18:0/22:5(4Z,7Z,10Z,13Z,16Z)) (PMID 22342675); TG(15:0/18:0/18:4(6Z,9Z,12Z,15Z)) (PMID 22342675); TG(15:0/18:0/20:4(8Z,11Z,14Z,17Z)) (PMID 22342675); TG(15:0/18:0/20:5(5Z,8Z,11Z,14Z,17Z)) (PMID 22342675); TG(15:0/18:0/22:5(7Z,10Z,13Z,16Z,19Z)) (PMID 22342675); TG(15:0/18:0/22:6(4Z,7Z,10Z,13Z,16Z,19Z)) (PMID 22342675); TG(15:0/18:0/O-18:0) (PMID 22342675); TG(15:0/20:0/15:0) (PMID 22342675); TG(15:0/20:0/16:0) (PMID 22342675); TG(15:0/20:0/18:0) (PMID 22342675); TG(15:0/20:0/20:0) (PMID 22342675); TG(15:0/20:0/22:0) (PMID 22342675); TG(15:0/20:0/24:0) (PMID 22342675); TG(15:0/20:0/16:1(9Z)) (PMID 22342675); TG(15:0/20:0/18:1(11Z)) (PMID 22342675); TG(15:0/20:0/18:1(9Z)) (PMID 22342675); TG(15:0/20:0/20:1(11Z)) (PMID 22342675); TG(15:0/20:0/20:3(5Z,8Z,11Z)) (PMID 22342675); TG(15:0/20:0/22:1(13Z)) (PMID 22342675); TG(15:0/20:0/24:1(15Z)) (PMID 22342675); TG(15:0/20:0/18:2(9Z,12Z)) (PMID 22342675); TG(15:0/20:0/18:3(6Z,9Z,12Z)) (PMID 22342675); TG(15:0/20:0/20:2n6) (PMID 22342675); TG(15:0/20:0/20:3n6) (PMID 22342675); TG(15:0/20:0/20:4(5Z,8Z,11Z,14Z)) (PMID 22342675); TG(15:0/20:0/22:2(13Z,16Z)) (PMID 22342675); TG(15:0/20:0/22:4(7Z,10Z,13Z,16Z)) (PMID 22342675); TG(15:0/20:0/22:5(4Z,7Z,10Z,13Z,16Z)) (PMID 22342675); TG(15:0/20:0/18:3(9Z,12Z,15Z)) (PMID 22342675); TG(15:0/20:0/18:4(6Z,9Z,12Z,15Z)) (PMID 22342675); TG(15:0/20:0/20:4(8Z,11Z,14Z,17Z)) (PMID 22342675); TG(15:0/20:0/20:5(5Z,8Z,11Z,14Z,17Z)) (PMID 22342675); TG(15:0/20:0/22:5(7Z,10Z,13Z,16Z,19Z)) (PMID 22342675); TG(15:0/20:0/22:6(4Z,7Z,10Z,13Z,16Z,19Z)) (PMID 22342675); TG(15:0/20:0/O-18:0) (PMID 22342675); TG(15:0/22:0/15:0) (PMID 22342675); TG(15:0/22:0/16:0) (PMID 22342675); TG(15:0/22:0/18:0) (PMID 22342675); TG(15:0/22:0/20:0) (PMID 22342675); TG(15:0/22:0/22:0) (PMID 22342675); TG(15:0/22:0/24:0) (PMID 22342675); TG(15:0/22:0/14:1(9Z)) (PMID 22342675); TG(15:0/22:0/16:1(9Z)) (PMID 22342675); TG(15:0/22:0/18:1(11Z)) (PMID 22342675); TG(15:0/22:0/18:1(9Z)) (PMID 22342675); TG(15:0/22:0/20:1(11Z)) (PMID 22342675); TG(15:0/22:0/20:3(5Z,8Z,11Z)) (PMID 22342675); TG(15:0/22:0/22:1(13Z)) (PMID 22342675); TG(15:0/22:0/24:1(15Z)) (PMID 22342675); TG(15:0/22:0/18:2(9Z,12Z)) (PMID 22342675); TG(15:0/22:0/18:3(6Z,9Z,12Z)) (PMID 22342675); TG(15:0/22:0/20:2n6) (PMID 22342675); TG(15:0/22:0/20:3n6) (PMID 22342675); TG(15:0/22:0/20:4(5Z,8Z,11Z,14Z)) (PMID 22342675); TG(15:0/22:0/22:2(13Z,16Z)) (PMID 22342675); TG(15:0/22:0/22:4(7Z,10Z,13Z,16Z)) (PMID 22342675); TG(15:0/22:0/22:5(4Z,7Z,10Z,13Z,16Z)) (PMID 22342675); TG(15:0/22:0/18:3(9Z,12Z,15Z)) (PMID 22342675); TG(15:0/22:0/18:4(6Z,9Z,12Z,15Z)) (PMID 22342675); TG(15:0/22:0/20:4(8Z,11Z,14Z,17Z)) (PMID 22342675); TG(15:0/22:0/20:5(5Z,8Z,11Z,14Z,17Z)) (PMID 22342675); TG(15:0/22:0/22:5(7Z,10Z,13Z,16Z,19Z)) (PMID 22342675); TG(15:0/22:0/22:6(4Z,7Z,10Z,13Z,16Z,19Z)) (PMID 22342675); TG(15:0/22:0/O-18:0) (PMID 22342675); TG(15:0/24:0/15:0) (PMID 22342675); TG(15:0/24:0/16:0) (PMID 22342675); TG(15:0/24:0/18:0) (PMID 22342675); TG(15:0/24:0/20:0) (PMID 22342675); TG(15:0/24:0/22:0) (PMID 22342675); TG(15:0/24:0/24:0) (PMID 22342675); TG(15:0/24:0/14:1(9Z)) (PMID 22342675); TG(15:0/24:0/16:1(9Z)) (PMID 22342675); TG(15:0/24:0/18:1(11Z)) (PMID 22342675); TG(15:0/24:0/18:1(9Z)) (PMID 22342675); TG(15:0/24:0/20:1(11Z)) (PMID 22342675); TG(15:0/24:0/20:3(5Z,8Z,11Z)) (PMID 22342675); TG(15:0/24:0/22:1(13Z)) (PMID 22342675); TG(15:0/24:0/24:1(15Z)) (PMID 22342675); TG(15:0/24:0/18:2(9Z,12Z)) (PMID 22342675); TG(15:0/24:0/18:3(6Z,9Z,12Z)) (PMID 22342675); TG(15:0/24:0/20:2n6) (PMID 22342675); TG(15:0/24:0/20:3n6) (PMID 22342675); TG(15:0/24:0/20:4(5Z,8Z,11Z,14Z)) (PMID 22342675); TG(15:0/24:0/22:2(13Z,16Z)) (PMID 22342675); TG(15:0/24:0/22:4(7Z,10Z,13Z,16Z)) (PMID 22342675); TG(15:0/24:0/22:5(4Z,7Z,10Z,13Z,16Z)) (PMID 22342675); TG(15:0/24:0/18:3(9Z,12Z,15Z)) (PMID 22342675); TG(15:0/24:0/18:4(6Z,9Z,12Z,15Z)) (PMID 22342675); TG(15:0/24:0/20:4(8Z,11Z,14Z,17Z)) (PMID 22342675); TG(15:0/24:0/20:5(5Z,8Z,11Z,14Z,17Z)) (PMID 22342675); TG(15:0/24:0/22:5(7Z,10Z,13Z,16Z,19Z)) (PMID 22342675); TG(15:0/24:0/22:6(4Z,7Z,10Z,13Z,16Z,19Z)) (PMID 22342675); TG(15:0/24:0/O-18:0) (PMID 22342675); TG(15:0/14:1(9Z)/15:0) (PMID 22342675); TG(15:0/14:1(9Z)/16:0) (PMID 22342675); TG(15:0/14:1(9Z)/18:0) (PMID 22342675); TG(15:0/14:1(9Z)/20:0) (PMID 22342675); TG(15:0/14:1(9Z)/22:0) (PMID 22342675); TG(15:0/14:1(9Z)/24:0) (PMID 22342675); TG(15:0/14:1(9Z)/14:1(9Z)) (PMID 22342675); TG(15:0/14:1(9Z)/16:1(9Z)) (PMID 22342675); TG(15:0/14:1(9Z)/18:1(11Z)) (PMID 22342675); TG(15:0/14:1(9Z)/18:1(9Z)) (PMID 22342675); TG(15:0/14:1(9Z)/20:1(11Z)) (PMID 22342675); TG(15:0/14:1(9Z)/20:3(5Z,8Z,11Z)) (PMID 22342675); TG(15:0/14:1(9Z)/22:1(13Z)) (PMID 22342675); TG(15:0/14:1(9Z)/24:1(15Z)) (PMID 22342675); TG(15:0/14:1(9Z)/18:2(9Z,12Z)) (PMID 22342675); TG(15:0/14:1(9Z)/18:3(6Z,9Z,12Z)) (PMID 22342675); TG(15:0/14:1(9Z)/20:2n6) (PMID 22342675); TG(15:0/14:1(9Z)/20:3n6) (PMID 22342675); TG(15:0/14:1(9Z)/20:4(5Z,8Z,11Z,14Z)) (PMID 22342675); TG(15:0/14:1(9Z)/22:2(13Z,16Z)) (PMID 22342675); TG(15:0/14:1(9Z)/22:4(7Z,10Z,13Z,16Z)) (PMID 22342675); TG(15:0/14:1(9Z)/22:5(4Z,7Z,10Z,13Z,16Z)) (PMID 22342675); TG(15:0/14:1(9Z)/18:3(9Z,12Z,15Z)) (PMID 22342675); TG(15:0/14:1(9Z)/18:4(6Z,9Z,12Z,15Z)) (PMID 22342675); TG(15:0/14:1(9Z)/20:4(8Z,11Z,14Z,17Z)) (PMID 22342675); TG(15:0/14:1(9Z)/20:5(5Z,8Z,11Z,14Z,17Z)) (PMID 22342675); TG(15:0/14:1(9Z)/22:5(7Z,10Z,13Z,16Z,19Z)) (PMID 22342675); TG(15:0/14:1(9Z)/22:6(4Z,7Z,10Z,13Z,16Z,19Z)) (PMID 22342675); TG(15:0/14:1(9Z)/O-18:0) (PMID 22342675); TG(15:0/16:1(9Z)/15:0) (PMID 22342675); TG(15:0/16:1(9Z)/16:0) (PMID 22342675); TG(15:0/16:1(9Z)/18:0) (PMID 22342675); TG(15:0/16:1(9Z)/20:0) (PMID 22342675); TG(15:0/16:1(9Z)/22:0) (PMID 22342675); TG(15:0/16:1(9Z)/24:0) (PMID 22342675); TG(15:0/16:1(9Z)/14:1(9Z)) (PMID 22342675); TG(15:0/16:1(9Z)/16:1(9Z)) (PMID 22342675); TG(15:0/16:1(9Z)/18:1(11Z)) (PMID 22342675); TG(15:0/16:1(9Z)/18:1(9Z)) (PMID 22342675); TG(15:0/16:1(9Z)/20:1(11Z)) (PMID 22342675); TG(15:0/16:1(9Z)/20:3(5Z,8Z,11Z)) (PMID 22342675); TG(15:0/16:1(9Z)/22:1(13Z)) (PMID 22342675); TG(15:0/16:1(9Z)/24:1(15Z)) (PMID 22342675); TG(15:0/16:1(9Z)/18:2(9Z,12Z)) (PMID 22342675); TG(15:0/16:1(9Z)/18:3(6Z,9Z,12Z)) (PMID 22342675); TG(15:0/16:1(9Z)/20:2n6) (PMID 22342675); TG(15:0/16:1(9Z)/20:3n6) (PMID 22342675); TG(15:0/16:1(9Z)/20:4(5Z,8Z,11Z,14Z)) (PMID 22342675); TG(15:0/16:1(9Z)/22:2(13Z,16Z)) (PMID 22342675); TG(15:0/16:1(9Z)/22:4(7Z,10Z,13Z,16Z)) (PMID 22342675); TG(15:0/16:1(9Z)/22:5(4Z,7Z,10Z,13Z,16Z)) (PMID 22342675); TG(15:0/16:1(9Z)/18:3(9Z,12Z,15Z)) (PMID 22342675); TG(15:0/16:1(9Z)/18:4(6Z,9Z,12Z,15Z)) (PMID 22342675); TG(15:0/16:1(9Z)/20:4(8Z,11Z,14Z,17Z)) (PMID 22342675); TG(15:0/16:1(9Z)/20:5(5Z,8Z,11Z,14Z,17Z)) (PMID 22342675); TG(15:0/16:1(9Z)/22:5(7Z,10Z,13Z,16Z,19Z)) (PMID 22342675); TG(15:0/16:1(9Z)/22:6(4Z,7Z,10Z,13Z,16Z,19Z)) (PMID 22342675); TG(15:0/16:1(9Z)/O-18:0) (PMID 22342675); TG(15:0/18:1(11Z)/15:0) (PMID 22342675); TG(15:0/18:1(11Z)/16:0) (PMID 22342675); TG(15:0/18:1(11Z)/18:0) (PMID 22342675); TG(15:0/18:1(11Z)/20:0) (PMID 22342675); TG(15:0/18:1(11Z)/22:0) (PMID 22342675); TG(15:0/18:1(11Z)/24:0) (PMID 22342675); TG(15:0/18:1(11Z)/14:1(9Z)) (PMID 22342675); TG(15:0/18:1(11Z)/16:1(9Z)) (PMID 22342675); TG(15:0/18:1(11Z)/18:1(11Z)) (PMID 22342675); TG(15:0/18:1(11Z)/18:1(9Z)) (PMID 22342675); TG(15:0/18:1(11Z)/20:1(11Z)) (PMID 22342675); TG(15:0/18:1(11Z)/20:3(5Z,8Z,11Z)) (PMID 22342675); TG(15:0/18:1(11Z)/22:1(13Z)) (PMID 22342675); TG(15:0/18:1(11Z)/24:1(15Z)) (PMID 22342675); TG(15:0/18:1(11Z)/18:2(9Z,12Z)) (PMID 22342675); TG(15:0/18:1(11Z)/18:3(6Z,9Z,12Z)) (PMID 22342675); TG(15:0/18:1(11Z)/20:2n6) (PMID 22342675); TG(15:0/18:1(11Z)/20:3n6) (PMID 22342675); TG(15:0/18:1(11Z)/20:4(5Z,8Z,11Z,14Z)) (PMID 22342675); TG(15:0/18:1(11Z)/22:2(13Z,16Z)) (PMID 22342675); TG(15:0/18:1(11Z)/22:4(7Z,10Z,13Z,16Z)) (PMID 22342675); TG(15:0/18:1(11Z)/22:5(4Z,7Z,10Z,13Z,16Z)) (PMID 22342675); TG(15:0/18:1(11Z)/18:3(9Z,12Z,15Z)) (PMID 22342675); TG(15:0/18:1(11Z)/18:4(6Z,9Z,12Z,15Z)) (PMID 22342675); TG(15:0/18:1(11Z)/20:4(8Z,11Z,14Z,17Z)) (PMID 22342675); TG(15:0/18:1(11Z)/20:5(5Z,8Z,11Z,14Z,17Z)) (PMID 22342675); TG(15:0/18:1(11Z)/22:5(7Z,10Z,13Z,16Z,19Z)) (PMID 22342675); TG(15:0/18:1(11Z)/22:6(4Z,7Z,10Z,13Z,16Z,19Z)) (PMID 22342675); TG(15:0/18:1(11Z)/O-18:0) (PMID 22342675); TG(15:0/18:1(9Z)/15:0) (PMID 22342675); TG(15:0/18:1(9Z)/18:0) (PMID 22342675); TG(15:0/18:1(9Z)/20:0) (PMID 22342675); TG(15:0/18:1(9Z)/22:0) (PMID 22342675); TG(15:0/18:1(9Z)/24:0) (PMID 22342675); TG(15:0/18:1(9Z)/14:1(9Z)) (PMID 22342675); TG(15:0/18:1(9Z)/18:1(11Z)) (PMID 22342675); TG(15:0/18:1(9Z)/20:1(11Z)) (PMID 22342675); TG(15:0/18:1(9Z)/20:3(5Z,8Z,11Z)) (PMID 22342675); TG(15:0/18:1(9Z)/22:1(13Z)) (PMID 22342675); TG(15:0/18:1(9Z)/24:1(15Z)) (PMID 22342675); TG(15:0/18:1(9Z)/18:3(6Z,9Z,12Z)) (PMID 22342675); TG(15:0/18:1(9Z)/20:2n6) (PMID 22342675); TG(15:0/18:1(9Z)/20:3n6) (PMID 22342675); TG(15:0/18:1(9Z)/20:4(5Z,8Z,11Z,14Z)) (PMID 22342675); TG(15:0/18:1(9Z)/22:2(13Z,16Z)) (PMID 22342675); TG(15:0/18:1(9Z)/22:4(7Z,10Z,13Z,16Z)) (PMID 22342675); TG(15:0/18:1(9Z)/22:5(4Z,7Z,10Z,13Z,16Z)) (PMID 22342675); TG(15:0/18:1(9Z)/18:4(6Z,9Z,12Z,15Z)) (PMID 22342675); TG(15:0/18:1(9Z)/20:4(8Z,11Z,14Z,17Z)) (PMID 22342675); TG(15:0/18:1(9Z)/20:5(5Z,8Z,11Z,14Z,17Z)) (PMID 22342675); TG(15:0/18:1(9Z)/22:5(7Z,10Z,13Z,16Z,19Z)) (PMID 22342675); TG(15:0/18:1(9Z)/22:6(4Z,7Z,10Z,13Z,16Z,19Z)) (PMID 22342675); TG(15:0/18:1(9Z)/O-18:0) (PMID 22342675); TG(15:0/20:1(11Z)/15:0) (PMID 22342675); TG(15:0/20:1(11Z)/16:0) (PMID 22342675); TG(15:0/20:1(11Z)/18:0) (PMID 22342675); TG(15:0/20:1(11Z)/20:0) (PMID 22342675); TG(15:0/20:1(11Z)/22:0) (PMID 22342675); TG(15:0/20:1(11Z)/24:0) (PMID 22342675); TG(15:0/20:1(11Z)/14:1(9Z)) (PMID 22342675); TG(15:0/20:1(11Z)/16:1(9Z)) (PMID 22342675); TG(15:0/20:1(11Z)/18:1(11Z)) (PMID 22342675); TG(15:0/20:1(11Z)/18:1(9Z)) (PMID 22342675); TG(15:0/20:1(11Z)/20:1(11Z)) (PMID 22342675); TG(15:0/20:1(11Z)/20:3(5Z,8Z,11Z)) (PMID 22342675); TG(15:0/20:1(11Z)/22:1(13Z)) (PMID 22342675); TG(15:0/20:1(11Z)/24:1(15Z)) (PMID 22342675); TG(15:0/20:1(11Z)/18:2(9Z,12Z)) (PMID 22342675); TG(15:0/20:1(11Z)/18:3(6Z,9Z,12Z)) (PMID 22342675); TG(15:0/20:1(11Z)/20:2n6) (PMID 22342675); TG(15:0/20:1(11Z)/20:3n6) (PMID 22342675); TG(15:0/20:1(11Z)/20:4(5Z,8Z,11Z,14Z)) (PMID 22342675); TG(15:0/20:1(11Z)/22:2(13Z,16Z)) (PMID 22342675); TG(15:0/20:1(11Z)/22:4(7Z,10Z,13Z,16Z)) (PMID 22342675); TG(15:0/20:1(11Z)/22:5(4Z,7Z,10Z,13Z,16Z)) (PMID 22342675); TG(15:0/20:1(11Z)/18:3(9Z,12Z,15Z)) (PMID 22342675); TG(15:0/20:1(11Z)/18:4(6Z,9Z,12Z,15Z)) (PMID 22342675); TG(15:0/20:1(11Z)/20:4(8Z,11Z,14Z,17Z)) (PMID 22342675); TG(15:0/20:1(11Z)/20:5(5Z,8Z,11Z,14Z,17Z)) (PMID 22342675); TG(15:0/20:1(11Z)/22:5(7Z,10Z,13Z,16Z,19Z)) (PMID 22342675); TG(15:0/20:1(11Z)/22:6(4Z,7Z,10Z,13Z,16Z,19Z)) (PMID 22342675); TG(15:0/20:1(11Z)/O-18:0) (PMID 22342675); TG(15:0/20:3(5Z,8Z,11Z)/15:0) (PMID 22342675); TG(15:0/20:3(5Z,8Z,11Z)/16:0) (PMID 22342675); TG(15:0/20:3(5Z,8Z,11Z)/18:0) (PMID 22342675); TG(15:0/20:3(5Z,8Z,11Z)/20:0) (PMID 22342675); TG(15:0/20:3(5Z,8Z,11Z)/22:0) (PMID 22342675); TG(15:0/20:3(5Z,8Z,11Z)/24:0) (PMID 22342675); TG(15:0/20:3(5Z,8Z,11Z)/14:1(9Z)) (PMID 22342675); TG(15:0/20:3(5Z,8Z,11Z)/16:1(9Z)) (PMID 22342675); TG(15:0/20:3(5Z,8Z,11Z)/18:1(11Z)) (PMID 22342675); TG(15:0/20:3(5Z,8Z,11Z)/18:1(9Z)) (PMID 22342675); TG(15:0/20:3(5Z,8Z,11Z)/20:1(11Z)) (PMID 22342675); TG(15:0/20:3(5Z,8Z,11Z)/20:3(5Z,8Z,11Z)) (PMID 22342675); TG(15:0/20:3(5Z,8Z,11Z)/22:1(13Z)) (PMID 22342675); TG(15:0/20:3(5Z,8Z,11Z)/24:1(15Z)) (PMID 22342675); TG(15:0/20:3(5Z,8Z,11Z)/18:2(9Z,12Z)) (PMID 22342675); TG(15:0/20:3(5Z,8Z,11Z)/18:3(6Z,9Z,12Z)) (PMID 22342675); TG(15:0/20:3(5Z,8Z,11Z)/20:2n6) (PMID 22342675); TG(15:0/20:3(5Z,8Z,11Z)/20:3n6) (PMID 22342675); TG(15:0/20:3(5Z,8Z,11Z)/20:4(5Z,8Z,11Z,14Z)) (PMID 22342675); TG(15:0/20:3(5Z,8Z,11Z)/22:2(13Z,16Z)) (PMID 22342675); TG(15:0/20:3(5Z,8Z,11Z)/22:4(7Z,10Z,13Z,16Z)) (PMID 22342675); TG(15:0/20:3(5Z,8Z,11Z)/22:5(4Z,7Z,10Z,13Z,16Z)) (PMID 22342675); TG(15:0/20:3(5Z,8Z,11Z)/18:3(9Z,12Z,15Z)) (PMID 22342675); TG(15:0/20:3(5Z,8Z,11Z)/18:4(6Z,9Z,12Z,15Z)) (PMID 22342675); TG(15:0/20:3(5Z,8Z,11Z)/20:4(8Z,11Z,14Z,17Z)) (PMID 22342675); TG(15:0/20:3(5Z,8Z,11Z)/20:5(5Z,8Z,11Z,14Z,17Z)) (PMID 22342675); TG(15:0/20:3(5Z,8Z,11Z)/22:5(7Z,10Z,13Z,16Z,19Z)) (PMID 22342675); TG(15:0/20:3(5Z,8Z,11Z)/22:6(4Z,7Z,10Z,13Z,16Z,19Z)) (PMID 22342675); TG(15:0/20:3(5Z,8Z,11Z)/O-18:0) (PMID 22342675); TG(15:0/22:1(13Z)/15:0) (PMID 22342675); TG(15:0/22:1(13Z)/16:0) (PMID 22342675); TG(15:0/22:1(13Z)/18:0) (PMID 22342675); TG(15:0/22:1(13Z)/20:0) (PMID 22342675); TG(15:0/22:1(13Z)/22:0) (PMID 22342675); TG(15:0/22:1(13Z)/24:0) (PMID 22342675); TG(15:0/22:1(13Z)/14:1(9Z)) (PMID 22342675); TG(15:0/22:1(13Z)/16:1(9Z)) (PMID 22342675); TG(15:0/22:1(13Z)/18:1(11Z)) (PMID 22342675); TG(15:0/22:1(13Z)/18:1(9Z)) (PMID 22342675); TG(15:0/22:1(13Z)/20:1(11Z)) (PMID 22342675); TG(15:0/22:1(13Z)/20:3(5Z,8Z,11Z)) (PMID 22342675); TG(15:0/22:1(13Z)/22:1(13Z)) (PMID 22342675); TG(15:0/22:1(13Z)/24:1(15Z)) (PMID 22342675); TG(15:0/22:1(13Z)/18:2(9Z,12Z)) (PMID 22342675); TG(15:0/22:1(13Z)/18:3(6Z,9Z,12Z)) (PMID 22342675); TG(15:0/22:1(13Z)/20:2n6) (PMID 22342675); TG(15:0/22:1(13Z)/20:3n6) (PMID 22342675); TG(15:0/22:1(13Z)/20:4(5Z,8Z,11Z,14Z)) (PMID 22342675); TG(15:0/22:1(13Z)/22:2(13Z,16Z)) (PMID 22342675); TG(15:0/22:1(13Z)/22:4(7Z,10Z,13Z,16Z)) (PMID 22342675); TG(15:0/22:1(13Z)/22:5(4Z,7Z,10Z,13Z,16Z)) (PMID 22342675); TG(15:0/22:1(13Z)/18:3(9Z,12Z,15Z)) (PMID 22342675); TG(15:0/22:1(13Z)/18:4(6Z,9Z,12Z,15Z)) (PMID 22342675); TG(15:0/22:1(13Z)/20:4(8Z,11Z,14Z,17Z)) (PMID 22342675); TG(15:0/22:1(13Z)/20:5(5Z,8Z,11Z,14Z,17Z)) (PMID 22342675); TG(15:0/22:1(13Z)/22:5(7Z,10Z,13Z,16Z,19Z)) (PMID 22342675); TG(15:0/22:1(13Z)/22:6(4Z,7Z,10Z,13Z,16Z,19Z)) (PMID 22342675); TG(15:0/22:1(13Z)/O-18:0) (PMID 22342675); TG(15:0/24:1(15Z)/15:0) (PMID 22342675); TG(15:0/24:1(15Z)/16:0) (PMID 22342675); TG(15:0/24:1(15Z)/18:0) (PMID 22342675); TG(15:0/24:1(15Z)/20:0) (PMID 22342675); TG(15:0/24:1(15Z)/22:0) (PMID 22342675); TG(15:0/24:1(15Z)/24:0) (PMID 22342675); TG(15:0/24:1(15Z)/14:1(9Z)) (PMID 22342675); TG(15:0/24:1(15Z)/16:1(9Z)) (PMID 22342675); TG(15:0/24:1(15Z)/18:1(11Z)) (PMID 22342675); TG(15:0/24:1(15Z)/18:1(9Z)) (PMID 22342675); TG(15:0/24:1(15Z)/20:1(11Z)) (PMID 22342675); TG(15:0/24:1(15Z)/20:3(5Z,8Z,11Z)) (PMID 22342675); TG(15:0/24:1(15Z)/22:1(13Z)) (PMID 22342675); TG(15:0/24:1(15Z)/24:1(15Z)) (PMID 22342675); TG(15:0/24:1(15Z)/18:2(9Z,12Z)) (PMID 22342675); TG(15:0/24:1(15Z)/18:3(6Z,9Z,12Z)) (PMID 22342675); TG(15:0/24:1(15Z)/20:2n6) (PMID 22342675); TG(15:0/24:1(15Z)/20:3n6) (PMID 22342675); TG(15:0/24:1(15Z)/20:4(5Z,8Z,11Z,14Z)) (PMID 22342675); TG(15:0/24:1(15Z)/22:2(13Z,16Z)) (PMID 22342675); TG(15:0/24:1(15Z)/22:4(7Z,10Z,13Z,16Z)) (PMID 22342675); TG(15:0/24:1(15Z)/22:5(4Z,7Z,10Z,13Z,16Z)) (PMID 22342675); TG(15:0/24:1(15Z)/18:3(9Z,12Z,15Z)) (PMID 22342675); TG(15:0/24:1(15Z)/18:4(6Z,9Z,12Z,15Z)) (PMID 22342675); TG(15:0/24:1(15Z)/20:4(8Z,11Z,14Z,17Z)) (PMID 22342675); TG(15:0/24:1(15Z)/20:5(5Z,8Z,11Z,14Z,17Z)) (PMID 22342675); TG(15:0/24:1(15Z)/22:5(7Z,10Z,13Z,16Z,19Z)) (PMID 22342675); TG(15:0/24:1(15Z)/22:6(4Z,7Z,10Z,13Z,16Z,19Z)) (PMID 22342675); TG(15:0/24:1(15Z)/O-18:0) (PMID 22342675); TG(15:0/18:2(9Z,12Z)/15:0) (PMID 22342675); TG(15:0/18:2(9Z,12Z)/18:0) (PMID 22342675); TG(15:0/18:2(9Z,12Z)/20:0) (PMID 22342675); TG(15:0/18:2(9Z,12Z)/22:0) (PMID 22342675); TG(15:0/18:2(9Z,12Z)/24:0) (PMID 22342675); TG(15:0/18:2(9Z,12Z)/14:1(9Z)) (PMID 22342675); TG(15:0/18:2(9Z,12Z)/16:1(9Z)) (PMID 22342675); TG(15:0/18:2(9Z,12Z)/18:1(11Z)) (PMID 22342675); TG(15:0/18:2(9Z,12Z)/18:1(9Z)) (PMID 22342675); TG(15:0/18:2(9Z,12Z)/20:1(11Z)) (PMID 22342675); TG(15:0/18:2(9Z,12Z)/20:3(5Z,8Z,11Z)) (PMID 22342675); TG(15:0/18:2(9Z,12Z)/22:1(13Z)) (PMID 22342675); TG(15:0/18:2(9Z,12Z)/24:1(15Z)) (PMID 22342675); TG(15:0/18:2(9Z,12Z)/18:3(6Z,9Z,12Z)) (PMID 22342675); TG(15:0/18:2(9Z,12Z)/20:2n6) (PMID 22342675); TG(15:0/18:2(9Z,12Z)/20:3n6) (PMID 22342675); TG(15:0/18:2(9Z,12Z)/20:4(5Z,8Z,11Z,14Z)) (PMID 22342675); TG(15:0/18:2(9Z,12Z)/22:2(13Z,16Z)) (PMID 22342675); TG(15:0/18:2(9Z,12Z)/22:4(7Z,10Z,13Z,16Z)) (PMID 22342675); TG(15:0/18:2(9Z,12Z)/22:5(4Z,7Z,10Z,13Z,16Z)) (PMID 22342675); TG(15:0/18:2(9Z,12Z)/18:3(9Z,12Z,15Z)) (PMID 22342675); TG(15:0/18:2(9Z,12Z)/18:4(6Z,9Z,12Z,15Z)) (PMID 22342675); TG(15:0/18:2(9Z,12Z)/20:4(8Z,11Z,14Z,17Z)) (PMID 22342675); TG(15:0/18:2(9Z,12Z)/20:5(5Z,8Z,11Z,14Z,17Z)) (PMID 22342675); TG(15:0/18:2(9Z,12Z)/22:5(7Z,10Z,13Z,16Z,19Z)) (PMID 22342675); TG(15:0/18:2(9Z,12Z)/22:6(4Z,7Z,10Z,13Z,16Z,19Z)) (PMID 22342675); TG(15:0/18:2(9Z,12Z)/O-18:0) (PMID 22342675); TG(15:0/18:3(6Z,9Z,12Z)/15:0) (PMID 22342675); TG(15:0/18:3(6Z,9Z,12Z)/16:0) (PMID 22342675); TG(15:0/18:3(6Z,9Z,12Z)/18:0) (PMID 22342675); TG(15:0/18:3(6Z,9Z,12Z)/20:0) (PMID 22342675); TG(15:0/18:3(6Z,9Z,12Z)/22:0) (PMID 22342675); TG(15:0/18:3(6Z,9Z,12Z)/24:0) (PMID 22342675); TG(15:0/18:3(6Z,9Z,12Z)/14:1(9Z)) (PMID 22342675)

Protein: Apolipoprotein B-100 (gene APOB, UniProt P04114, HMDBP02081, locus 2p24-p23); also called Apo B-100, Apo B-48, Apolipoprotein B-48 (part 3 of 36)